One subsystem of AGORA2 Bacillus wiedmannii BAG5X2 1, a genome-scale metabolic model of Bacillus wiedmannii BAG5X2 1, version 2.01: 8 reactions and 8 genes.

1. N-acetylglutamate synthase, EC 2.3.1.1
   Acetyl-CoA + L-glutamate → N-acetyl-L-glutamate(2-) + CoA + H+  (cytosol)
   Genes: 1053191.3.825_19_1.peg or 1053191.3.825_19_1.peg
   MetaNetX MNXR30582

2. Acetylornithine deacetylase, reversible, EC 3.5.1.14, 3.5.1.16
   N(2)-acetyl-L-ornithine + H2O ⇌ Acetate + Ornithine  (cytosol)
   Genes: 1053191.3.4809_14.peg or 1053191.3.827_8.peg
   MetaNetX MNXR30607

3. ornithine carbamoyltransferase, EC 2.1.3.3
   Carbamoyl phosphate + Ornithine ⇌ L-citrulline + H+ + phosphate  (cytosol)
   Genes: 1053191.3.828_21.peg
   MetaNetX MNXR51003

4. Ornithine Decarboxylase, EC 4.1.1.17
   H+ + Ornithine → CO2 + Putrescine  (cytosol)
   Rhea 22967; KEGG R00670; MetaNetX MNXR102209

5. Spermidine Synthase, EC 2.5.1.16
   S-Adenosylmethioninamine + Putrescine → 5-Methylthioadenosine + H+ + Spermidine  (cytosol)
   Genes: Bacillus_wiedmannii_BAG5X2_1__.RAST.CDS.5129 or Bacillus_wiedmannii_BAG5X2_1__.RAST.CDS.5304
   KEGG R01920; MetaNetX MNXR95860

6. N-acetyl-g-glutamyl-phosphate reductase, EC 1.2.1.38
   2-acetamido-5-oxopentanoate + NADP+ + phosphate ⇌ N-acetyl-L-gamma-glutamyl phosphate(3-) + H+ + NADPH  (cytosol)
   Genes: 1053191.3.826_5.peg
   MetaNetX MNXR571

7. Arginase, EC 3.5.3.1
   L-arginine + H2O → Ornithine + Urea  (cytosol)
   Genes: Bacillus_wiedmannii_BAG5X2_1__.RAST.CDS.5898
   Rhea 20572; KEGG R00551; MetaNetX MNXR95945

8. L-Glutamate 5-Semialdehyde Dehydratase (Spontaneous)
   L-Glutamate 5-semialdehyde → 1-Pyrroline-5-carboxylate + H2O + H+  (cytosol)
   Rhea 28237; KEGG R03314; MetaNetX MNXR99897

Genes: 1053191.3.825_19_1.peg, 1053191.3.4809_14.peg, 1053191.3.827_8.peg, 1053191.3.826_5.peg, Bacillus_wiedmannii_BAG5X2_1__.RAST.CDS.5898, 1053191.3.828_21.peg, Bacillus_wiedmannii_BAG5X2_1__.RAST.CDS.5129, Bacillus_wiedmannii_BAG5X2_1__.RAST.CDS.5304

Subsystem: Urea cycle